Transport of unknown mechanism in an organism or community that the file does not name
Subsystem of SRR9205872.asm1 (Gibbons-Lab/2021_microbiome_course_data), a genome-scale metabolic model of an organism or community that the file does not name. It holds 5 reactions.
The model file names no subsystems; reactions are grouped by the subsystem or pathway that their identifiers have in BiGG, VMH, KEGG or MetaCyc, so a group may be only a fragment of its pathway.

- Acetamide [extracellular space] → Acetamide [cytosol]. Acetamide transport, extracellular, no gene assigned.
- Biotin [cytosol] ⇌ Biotin [extracellular space]. Release of biotin across the basolatral membrane, no gene assigned.
- 2,3-Dihydroxybenzoate [cytosol] + H+ [cytosol] → 2,3-dihydroxybenzoate [extracellular space]. DH23t, no gene assigned.
- 4,5-dihydroxy-2,3-pentanedione [cytosol] → 4,5-dihydroxy-2,3-pentanedione [extracellular space]. DHPt, no gene assigned.
- Isobutanol [cytosol] → Isobutanol [extracellular space]. IBTOLt, no gene assigned.